One subsystem of 2014_09_17_deadends (marichards/methanococcus), a genome-scale metabolic model of an organism or community that the file does not name: 3 reactions.
The model file names no subsystems; reactions are grouped by the subsystem or pathway that their identifiers have in BiGG, VMH, KEGG or MetaCyc, so a group may be only a fragment of its pathway.

1. UDP-N-acetylmuramate:L-alanine ligase (ADP-forming), EC 6.3.2.8
   L-Alanine + ATP + UDP-MurNAc => H + Phosphate + ADP + UDP-N-acetylmuramoyl-L-alanine  (cytosol)
   Genes: unknown gene

2. UDP-N-acetylmuramoyl-L-alanine:D-glutamate ligase(ADP-forming), EC 6.3.2.9
   ATP + UDP-N-acetylmuramoyl-L-alanine + D-Glutamate => H + Phosphate + ADP + UDP-N-acetylmuramoyl-L-alanyl-D-glutamate  (cytosol)
   Genes: unknown gene

3. L-Glutamate racemase, EC 5.1.1.3
   L-Glutamate => D-Glutamate  (cytosol)
   Genes: unknown gene

Subsystem: D-Glutamine and D-glutamate metabolism